2015_04_14_model (marichards/methanococcus): Fructose and mannose metabolism
Organism: an organism or community that the file does not name
10 reactions and 3 genes.
The model file names no subsystems; reactions are grouped by the subsystem or pathway that their identifiers have in BiGG, VMH, KEGG or MetaCyc, so a group may be only a fragment of its pathway.

1. D-Mannose 6-phosphate 1,6-phosphomutase, EC 5.4.2.8
   D-mannose-6-phosphate <=> D-Mannose1-phosphate  (cytosol)
   Genes: mmp1372 or mmp1077
   KEGG R01818

2. GTP:alpha-D-mannose-1-phosphate guanylyltransferase, EC 2.7.7.13
   GTP + D-Mannose1-phosphate <=> PPi + GDP-mannose  (cytosol)
   KEGG R00885

3. GDPmannose 4,6-hydro-lyase, EC 4.2.1.47
   GDP-mannose <=> H2O + GDP-4-dehydro-D-rhamnose  (cytosol)
   KEGG R00888

4. GDP-L-fucose:NADP+ 4-oxidoreductase (3,5-epimerizing), EC 1.1.1.271
   NADP + GDP-L-fucose <=> H + NADPH + GDP-4-dehydro-D-rhamnose  (cytosol)
   KEGG R05692

5. D-Mannose-6-phosphate ketol-isomerase, EC 5.3.1.8
   D-mannose-6-phosphate <=> D-fructose-6-phosphate  (cytosol)
   KEGG R01819

6. ATP:6-deoxy-L-galactose 1-phosphotransferase, EC 2.7.1.52
   ATP + L-Fucose <=> ADP + L-Fucose1-phosphate  (cytosol)
   KEGG R03161

7. GTP:L-fucose-1-phosphate guanylyltransferase, EC 2.7.7.30
   GTP + L-Fucose1-phosphate <=> PPi + GDP-L-fucose  (cytosol)
   KEGG R01951

8. L-Fucose ketol-isomerase, EC 5.3.1.25
   L-Fucose <=> L-Fuculose  (cytosol)
   KEGG R03163

9. ATP:L-fuculose 1-phosphotransferase, EC 2.7.1.51
   ATP + L-Fuculose <=> ADP + L-Fuculose1-phosphate  (cytosol)
   KEGG R03241

10. L-Fuculose-1-phosphate lactaldehyde-lyase, EC 4.1.2.17
   L-Fuculose1-phosphate <=> Glycerone-phosphate + L-Lactaldehyde  (cytosol)
   Genes: mmp1187
   KEGG R02262